Transport, Outer Membrane Porin in an organism or community that the file does not name (part 1 of 2)
Subsystem of Model Exported from COBRA Toolbox (hardikdodia/Bioprocess_development_DFBA), a genome-scale metabolic model of an organism or community that the file does not name. It holds 271 reactions and 7 genes.

- 2',3'-Cyclic AMP [extracellular space] <=> 2',3'-Cyclic AMP [periplasm]. 23cAMP transport via diffusion (extracellular to periplasm), encoded by ECD_00238 or ECD_00933 or ECD_01348 or ECD_02142.
- 2',3'-Cyclic CMP [extracellular space] <=> 2',3'-Cyclic CMP [periplasm]. 23cCMP transport via diffusion (extracellular to periplasm), encoded by ECD_00238 or ECD_00933 or ECD_01348 or ECD_02142.
- 2',3'-Cyclic GMP [extracellular space] <=> 2',3'-Cyclic GMP [periplasm]. 23cGMP transport via diffusion (extracellular to periplasm), encoded by ECD_00238 or ECD_00933 or ECD_01348 or ECD_02142.
- 2',3'-Cyclic UMP [extracellular space] <=> 2',3'-Cyclic UMP [periplasm]. 23cUMP transport via diffusion (extracellular to periplasm), encoded by ECD_00238 or ECD_00933 or ECD_01348 or ECD_02142.
- 2,3-diaminopropionate [extracellular space] <=> 2,3-diaminopropionate [periplasm]. 2,3-diaminopropionate transport via diffusion, encoded by ECD_00238 or ECD_00933 or ECD_01348 or ECD_02142.
- Meso-2,6-Diaminoheptanedioate [extracellular space] <=> Meso-2,6-Diaminoheptanedioate [periplasm]. Meso-2,6-Diaminoheptanedioate transport via diffusion (extracellular to periplasm), encoded by ECD_00238 or ECD_00933 or ECD_01348 or ECD_02142.
- (R)-Propane-1,2-diol [extracellular space] <=> (R)-Propane-1,2-diol [periplasm]. (R)-Propane-1,2-diol transport via diffusion (extracellular to periplasm), encoded by ECD_00238 or ECD_00933 or ECD_01348 or ECD_02142.
- (S)-Propane-1,2-diol [extracellular space] <=> (S)-Propane-1,2-diol [periplasm]. (S)-Propane-1,2-diol transport via diffusion (extracellular to periplasm), encoded by ECD_00238 or ECD_00933 or ECD_01348 or ECD_02142.
- 3,4-Dihydroxyphenylacetaldehyde [extracellular space] <=> 3,4-Dihydroxyphenylacetaldehyde [periplasm]. Dihydroxyphenylacetaldehyde transport via diffusion (extracellular to periplasm), encoded by ECD_00238 or ECD_00933 or ECD_01348 or ECD_02142.
- 3 AMP [extracellular space] <=> 3 AMP [periplasm]. 3AMP transport via diffusion (extracellular to periplasm), encoded by ECD_00238 or ECD_00933 or ECD_01348 or ECD_02142.
- 3 CMP [extracellular space] <=> 3 CMP [periplasm]. 3CMP transport via diffusion (extracellular to periplasm), encoded by ECD_00238 or ECD_00933 or ECD_01348 or ECD_02142.
- Guanosine 3 phosphate [extracellular space] <=> Guanosine 3 phosphate [periplasm]. 3GMP transport via diffusion (extracellular to periplasm), encoded by ECD_00933 or ECD_01348 or ECD_02142 or ECD_00238.
- 3-Hydroxypropanoate [extracellular space] <=> 3-Hydroxypropanoate [periplasm]. 3-hydroxypropionate transport via diffusion (extracellular to periplasm), encoded by ECD_01348 or ECD_00933 or ECD_02142 or ECD_00238.
- 4-Aminobutanoate [extracellular space] <=> 4-Aminobutanoate [periplasm]. 4-aminobutyrate transport via diffusion (extracellular to periplasm), encoded by ECD_00238 or ECD_00933 or ECD_01348 or ECD_02142.
- Acetoacetate [extracellular space] <=> Acetoacetate [periplasm]. Acetoacetate transport via diffusion (extracellular to periplasm), encoded by ECD_00238 or ECD_00933 or ECD_01348 or ECD_02142.
- Acetaldehyde [extracellular space] <=> Acetaldehyde [periplasm]. Acetaldehyde transport via diffusion (extracellular to periplasm), encoded by ECD_00238 or ECD_00933 or ECD_01348 or ECD_02142.
- L-alanine-D-glutamate-meso-2,6-diaminoheptanedioate [extracellular space] <=> L-alanine-D-glutamate-meso-2,6-diaminoheptanedioate [periplasm]. LalaDgluMdap (tripeptide) transport via diffusion (extracellular to periplasm), encoded by ECD_00238 or ECD_00933 or ECD_01348 or ECD_02142.
- N-Acetyl-D-galactosamine 1-phosphate [extracellular space] <=> N-Acetyl-D-galactosamine 1-phosphate [periplasm]. N-acetyl-D-galactosamine 1-phosphate transport via diffusion (extracellular to periplasm), encoded by ECD_00238 or ECD_00933 or ECD_01348 or ECD_02142.
- 3 UMP [extracellular space] <=> 3 UMP [periplasm]. 3UMP transport via diffusion (extracellular to periplasm), encoded by ECD_00238 or ECD_00933 or ECD_01348 or ECD_02142.
- N-Acetyl-D-galactosamine [extracellular space] <=> N-Acetyl-D-galactosamine [periplasm]. N-acetyl-D-galactosamine transport via diffusion (extracellular to periplasm), encoded by ECD_00238 or ECD_00933 or ECD_01348 or ECD_02142.
- N-Acetyl-D-glucosamine 1-phosphate [extracellular space] <=> N-Acetyl-D-glucosamine 1-phosphate [periplasm]. N-acetyl-D-glucosamine 1-phosphate transport via diffusion (extracellular to periplasm), encoded by ECD_00238 or ECD_00933 or ECD_01348 or ECD_02142.
- 4-Hydroxyphenylacetaldehyde [extracellular space] <=> 4-Hydroxyphenylacetaldehyde [periplasm]. 4-hydroxyphenylacetaldehyde transport via diffusion (extracellular to periplasm), encoded by ECD_00238 or ECD_00933 or ECD_01348 or ECD_02142.
- N-Acetyl-D-glucosamine [extracellular space] <=> N-Acetyl-D-glucosamine [periplasm]. N-Acetyl-D-glucosamine transport via diffusion (extracellular to periplasm), encoded by ECD_00238 or ECD_00933 or ECD_01348 or ECD_02142.
- L-alanine-D-glutamate-meso-2,6-diaminoheptanedioate-D-alanine [extracellular space] <=> L-alanine-D-glutamate-meso-2,6-diaminoheptanedioate-D-alanine [periplasm]. LalaDgluMdapDala (pentapeptide) transport via diffusion (extracellular to periplasm), encoded by ECD_00238 or ECD_00933 or ECD_01348 or ECD_02142.
- 5-Dehydro-D-gluconate [extracellular space] <=> 5-Dehydro-D-gluconate [periplasm]. 5-Dehydro-D-gluconate transport via diffusion (extracellular to periplasm), encoded by ECD_00238 or ECD_00933 or ECD_02142 or ECD_01348.
- 5-Methylthio-D-ribose [extracellular space] <=> 5-Methylthio-D-ribose [periplasm]. 5-Methylthio-D-ribose transport via proton diffusion (extracellular to periplasm), encoded by ECD_01348 or ECD_00933 or ECD_02142 or ECD_00238.
- N-Acetyl-D-mannosamine [extracellular space] <=> N-Acetyl-D-mannosamine [periplasm]. N-acetyl-D-mannosamine transport via diffusion (extracellular to periplasm), encoded by ECD_00238 or ECD_00933 or ECD_01348 or ECD_02142.
- N-Acetylmuramate [extracellular space] => N-Acetylmuramate [periplasm]. N-acetylmuramate transport via diffusion (extracellular to periplasm), encoded by ECD_00238 or ECD_00933 or ECD_01348 or ECD_02142.
- Agmatine [extracellular space] <=> Agmatine [periplasm]. Agmatine transport via diffusion (extracellular to periplasm), encoded by ECD_00238 or ECD_00933 or ECD_01348 or ECD_02142.
- O-Acetyl-L-serine [extracellular space] <=> O-Acetyl-L-serine [periplasm]. O-Acetyl-L-serine transport via diffusion (extracellular to periplasm), encoded by ECD_01348 or ECD_02142 or ECD_00238 or ECD_00933.
- Acetate [extracellular space] <=> Acetate [periplasm]. Acetate transport via diffusion (extracellular to periplasm), encoded by ECD_00238 or ECD_00933 or ECD_01348 or ECD_02142.
- 2-Oxoglutarate [extracellular space] <=> 2-Oxoglutarate [periplasm]. Alpha-ketoglutarate transport via diffusion (extracellular to periplasm), encoded by ECD_00238 or ECD_00933 or ECD_01348 or ECD_02142.
- Adenine [extracellular space] <=> Adenine [periplasm]. Adenine transport via diffusion (extracellular to periplasm), encoded by ECD_00238 or ECD_00933 or ECD_01348 or ECD_02142.
- D-Alanyl-D-alanine [extracellular space] <=> D-Alanyl-D-alanine [periplasm]. D-alanyl-D-alanine (DalaDala) transport via diffusion (extracellular to periplasm), encoded by ECD_00238 or ECD_00933 or ECD_01348 or ECD_02142.
- L-Alanine [extracellular space] <=> L-Alanine [periplasm]. L-alanine transport via diffusion (extracellular to periplasm), encoded by ECD_00238 or ECD_00933 or ECD_01348 or ECD_02142.
- Allantoin [extracellular space] <=> Allantoin [periplasm]. Allantoin transport via diffusion (extracellular to periplasm), encoded by ECD_00238 or ECD_00933 or ECD_01348 or ECD_02142.
- D-Allose [extracellular space] <=> D-Allose [periplasm]. Allose transport via diffusion (extracellular to periplasm), encoded by ECD_00238 or ECD_00933 or ECD_01348 or ECD_02142.
- Arbutin [extracellular space] => Arbutin [periplasm]. Arbutin transport via diffusion (extracellular to periplasm), encoded by ECD_02142 or ECD_01348 or ECD_00238 or ECD_00933.
- L-Arabinose [extracellular space] <=> L-Arabinose [periplasm]. L-arabinose transport via diffusion (extracellular to periplasm), encoded by ECD_00238 or ECD_00933 or ECD_01348 or ECD_02142.
- AMP [extracellular space] <=> AMP [periplasm]. AMP transport via diffusion (extracellular to periplasm), encoded by ECD_02142 or ECD_00933 or ECD_01348 or ECD_00238.
- N-Acetyl-D-glucosamine(anhydrous)N-Acetylmuramic acid [extracellular space] <=> N-Acetyl-D-glucosamine(anhydrous)N-Acetylmuramic acid [periplasm]. GlcNAc-anhMurNAc transport via diffusion (extracellular to periplasm), encoded by ECD_00238 or ECD_00933 or ECD_01348 or ECD_02142.
- L-Arginine [extracellular space] <=> L-Arginine [periplasm]. L-arginine transport via diffusion (extracellular to periplasm), encoded by ECD_00238 or ECD_00933 or ECD_01348 or ECD_02142.
- L-Ascorbate [extracellular space] <=> L-Ascorbate [periplasm]. L-ascorbate transport via diffusion (extracellular to periplasm), encoded by ECD_00238 or ECD_00933 or ECD_01348 or ECD_02142.
- L-Asparagine [extracellular space] <=> L-Asparagine [periplasm]. L-asparagine transport via diffusion (extracellular to periplasm), encoded by ECD_00238 or ECD_00933 or ECD_01348 or ECD_02142.
- Arsenite [extracellular space] <=> Arsenite [periplasm]. Arsenite transport via diffusion (extracellular to periplasm), encoded by ECD_00238 or ECD_00933 or ECD_01348 or ECD_02142.
- L-Aspartate [extracellular space] <=> L-Aspartate [periplasm]. L-aspartate transport via diffusion (extracellular to periplasm), encoded by ECD_00238 or ECD_00933 or ECD_01348 or ECD_02142.
- Cys Gly [extracellular space] <=> Cys Gly [periplasm]. L-Cysteinylglycine transport via diffusion (extracellular to periplasm), encoded by ECD_00238 or ECD_00933 or ECD_01348 or ECD_02142.
- Beta-Alanine [extracellular space] <=> Beta-Alanine [periplasm]. Beta-alanine transport via diffusion (extracellular to periplasm), encoded by ECD_00238 or ECD_00933 or ECD_01348 or ECD_02142.
- Choline [extracellular space] <=> Choline [periplasm]. Choline transport via diffusion (extracellular to periplasm), encoded by ECD_00238 or ECD_00933 or ECD_01348 or ECD_02142.
- Biotin [extracellular space] <=> Biotin [periplasm]. Biotin transport via diffusion (extracellular to periplasm), encoded by ECD_02142 or ECD_01348 or ECD_00238 or ECD_00933.
- N,N'-diacetylchitobiose [extracellular space] <=> N,N'-diacetylchitobiose [periplasm]. Chitobiose transport via diffusion (extracellular to periplasm), encoded by ECD_02142 or ECD_00933 or ECD_01348 or ECD_00238.
- Butanesulfonate [extracellular space] <=> Butanesulfonate [periplasm]. Butanesulfonate transport via diffusion (extracellular to periplasm), encoded by ECD_00238 or ECD_00933 or ECD_01348 or ECD_02142.
- Butyrate (n-C4:0) [extracellular space] <=> Butyrate (n-C4:0) [periplasm]. Butyrate transport via diffusion (extracellular to periplasm), encoded by ECD_00238 or ECD_00933 or ECD_01348 or ECD_02142.
- Citrate [extracellular space] <=> Citrate [periplasm]. Citrate transport via diffusion (extracellular to periplasm), encoded by ECD_00238 or ECD_00933 or ECD_01348 or ECD_02142.
- Calcium [extracellular space] <=> Calcium [periplasm]. Calcium (Ca+2) transport via diffusion (extracellular to periplasm) (EC 3.6.3.8), encoded by ECD_00238 or ECD_00933 or ECD_01348 or ECD_02142.
- Chloride [extracellular space] <=> Chloride [periplasm]. Chloride (Cl-1) transport via diffusion (extracellular to periplasm), encoded by ECD_00238 or ECD_00933 or ECD_01348 or ECD_02142.
- CMP [extracellular space] <=> CMP [periplasm]. CMP transport via diffusion (extracellular to periplasm), encoded by ECD_00238 or ECD_00933 or ECD_01348 or ECD_02142.
- Chloramphenicol [extracellular space] <=> Chloramphenicol [periplasm]. Chloramphenicol transport via diffusion (extracellular to periplasm), encoded by ECD_01348 or ECD_02142 or ECD_00933 or ECD_00238.
- Cadmium [extracellular space] <=> Cadmium [periplasm]. Cadmium (Cd+2) transport via diffusion (extracellular to periplasm), encoded by ECD_00238 or ECD_00933 or ECD_01348 or ECD_02142.
- CO2 [extracellular space] <=> CO2 [periplasm]. CO2 transport via diffusion (extracellular to periplasm), encoded by ECD_00238 or ECD_00933 or ECD_01348 or ECD_02142.
- Co2+ [extracellular space] <=> Co2+ [periplasm]. Cobalt (Co+2) transport via diffusion (extracellular to periplasm), encoded by ECD_00238 or ECD_00933 or ECD_01348 or ECD_02142.
- Cytidine [extracellular space] <=> Cytidine [periplasm]. Cytidine transport via diffusion (extracellular to periplasm), encoded by ECD_00238 or ECD_00933 or ECD_01348 or ECD_02142.
- D-Carnitine [extracellular space] <=> D-Carnitine [periplasm]. D-carnitine transport via diffusion (extracellular to periplasm), encoded by ECD_01348 or ECD_02142 or ECD_00933 or ECD_00238.
- D-Lactate [extracellular space] <=> D-Lactate [periplasm]. D-lactate transport via diffusion (extracellular to periplasm), encoded by ECD_00238 or ECD_00933 or ECD_01348 or ECD_02142.
- L-Carnitine [extracellular space] <=> L-Carnitine [periplasm]. L-carnitine transport via diffusion (extracellular to periplasm), encoded by ECD_00238 or ECD_00933 or ECD_01348 or ECD_02142.
- Cytosine [extracellular space] <=> Cytosine [periplasm]. Cytosine transport via diffusion (extracellular to periplasm), encoded by ECD_00238 or ECD_00933 or ECD_01348 or ECD_02142.
- D-Alanine [extracellular space] <=> D-Alanine [periplasm]. D-Alanine transport via diffusion (extracellular to periplasm), encoded by ECD_00238 or ECD_00933 or ECD_01348 or ECD_02142.
- DAMP [extracellular space] <=> DAMP [periplasm]. DAMP transport via diffusion (extracellular to periplasm), encoded by ECD_00238 or ECD_00933 or ECD_01348 or ECD_02142.
- Copper [extracellular space] <=> Copper [periplasm]. Copper (Cu+2) transport via diffusion (extracellular to periplasm), encoded by ECD_02142 or ECD_00238 or ECD_00933 or ECD_01348.
- 1,5-Diaminopentane [extracellular space] <=> 1,5-Diaminopentane [periplasm]. 1,5-Diaminopentane transport via diffusion (extracellular to periplasm), encoded by ECD_00238 or ECD_00933 or ECD_01348 or ECD_02142.
- Cu+ [extracellular space] <=> Cu+ [periplasm]. Copper (Cu+1) transport via diffusion (extracellular to periplasm), encoded by ECD_00238 or ECD_00933 or ECD_01348 or ECD_02142.
- Hydrogen cyanide [extracellular space] <=> Hydrogen cyanide [periplasm]. Cyanide transport via diffusion (extracellular to periplasm), encoded by ECD_00238 or ECD_00933 or ECD_01348 or ECD_02142.
- Cyanate [extracellular space] <=> Cyanate [periplasm]. Cyanate transport via diffusion (extracellular to periplasm), encoded by ECD_00238 or ECD_00933 or ECD_01348 or ECD_02142.
- D-Cysteine [extracellular space] <=> D-Cysteine [periplasm]. D-cysteine transport via diffusion (extracellular to periplasm), encoded by ECD_00238 or ECD_00933 or ECD_01348 or ECD_02142.
- Decanoate (n-C10:0) [extracellular space] <=> Decanoate (n-C10:0) [periplasm]. Decanoate transport via diffusion (extracellular to periplasm), encoded by ECD_00238 or ECD_00933 or ECD_01348 or ECD_02142.
- DCMP [extracellular space] <=> DCMP [periplasm]. DCMP transport via diffusion (extracellular to periplasm), encoded by ECD_00238 or ECD_00933 or ECD_01348 or ECD_02142.
- L-Cysteine [extracellular space] <=> L-Cysteine [periplasm]. L-cysteine transport via diffusion (extracellular to periplasm), encoded by ECD_00238 or ECD_00933 or ECD_01348 or ECD_02142.
- 2-Dehydro-3-deoxy-D-gluconate [extracellular space] <=> 2-Dehydro-3-deoxy-D-gluconate [periplasm]. 2-dehydro-3-deoxy-D-gluconate transport via diffusion (extracellular to periplasm), encoded by ECD_00933 or ECD_01348 or ECD_02142 or ECD_00238.
- Dihydroxyacetone [extracellular space] <=> Dihydroxyacetone [periplasm]. Dihydroxyacetone transport via diffusion (extracellular to periplasm), encoded by ECD_00238 or ECD_00933 or ECD_01348 or ECD_02142.
- DGMP [extracellular space] <=> DGMP [periplasm]. DGMP transport via diffusion (extracellular to periplasm), encoded by ECD_00238 or ECD_00933 or ECD_01348 or ECD_02142.
- Deoxyguanosine [extracellular space] <=> Deoxyguanosine [periplasm]. Deoxyguanosine transport via diffusion (extracellular to periplasm), encoded by ECD_00238 or ECD_00933 or ECD_01348 or ECD_02142.
- Ethanolamine [extracellular space] <=> Ethanolamine [periplasm]. Ethanolamine transport via diffusion (extracellular), encoded by ECD_00238 or ECD_00933 or ECD_01348 or ECD_02142.
- Ethanesulfonate [extracellular space] <=> Ethanesulfonate [periplasm]. Ethanesulfonate transport via diffusion (extracellular to periplasm), encoded by ECD_00238 or ECD_00933 or ECD_01348 or ECD_02142.
- D-Serine [extracellular space] <=> D-Serine [periplasm]. D-serine transport via diffusion (extracellular to periplasm), encoded by ECD_00238 or ECD_00933 or ECD_01348 or ECD_02142.
- DIMP C10H12N4O7P [extracellular space] <=> DIMP C10H12N4O7P [periplasm]. DIMP transport via diffusion (extracellular to periplasm), encoded by ECD_00238 or ECD_00933 or ECD_01348 or ECD_02142.
- Ethanol [extracellular space] <=> Ethanol [periplasm]. Ethanol transport via diffusion (extracellular to periplasm), encoded by ECD_00238 or ECD_00933 or ECD_01348 or ECD_02142.
- D-Fructose 6-phosphate [extracellular space] <=> D-Fructose 6-phosphate [periplasm]. Fructose 6-phosphate transport via diffusion (extracellular to periplasm), encoded by ECD_00238 or ECD_00933 or ECD_01348 or ECD_02142.
- Deoxyinosine [extracellular space] <=> Deoxyinosine [periplasm]. Deoxyinosine transport via diffusion (extracellular to periplasm), encoded by ECD_00238 or ECD_00933 or ECD_01348 or ECD_02142.
- Dimethyl sulfoxide [extracellular space] <=> Dimethyl sulfoxide [periplasm]. Dimethyl sulfoxide transport via diffusion (extracellular to periplasm), encoded by ECD_00238 or ECD_00933 or ECD_01348 or ECD_02142.
- Dimethyl sulfide [extracellular space] <=> Dimethyl sulfide [periplasm]. Dimethyl sulfide transport via diffusion (extracellular to periplasm), encoded by ECD_00238 or ECD_00933 or ECD_01348 or ECD_02142.
- DTMP [extracellular space] <=> DTMP [periplasm]. DTMP transport via diffusion (extracellular to periplasm), encoded by ECD_00238 or ECD_00933 or ECD_01348 or ECD_02142.
- Dopamine [extracellular space] <=> Dopamine [periplasm]. Dopamine transport via diffusion (extracellular to periplasm), encoded by ECD_00238 or ECD_00933 or ECD_01348 or ECD_02142.
- Doxorubicin [extracellular space] <=> Doxorubicin [periplasm]. Doxorubicin transport via diffusion (extracellular to periplasm), encoded by ECD_01348 or ECD_02142 or ECD_00933 or ECD_00238.
- DUMP [extracellular space] <=> DUMP [periplasm]. DUMP transport via diffusion (extracellular to periplasm), encoded by ECD_00238 or ECD_00933 or ECD_01348 or ECD_02142.
- Formaldehyde [extracellular space] <=> Formaldehyde [periplasm]. Formaldehyde transport via diffusion (extracellular to periplasm), encoded by ECD_00238 or ECD_00933 or ECD_01348 or ECD_02142.
- Fe2+ [extracellular space] <=> Fe2+ [periplasm]. Iron (II) transport via diffusion (extracellular to periplasm), encoded by ECD_00238 or ECD_00933 or ECD_01348 or ECD_02142.
- Iron (Fe3+) [extracellular space] <=> Iron (Fe3+) [periplasm]. Iron (III) transport via diffusion (extracellular to periplasm), encoded by ECD_00238 or ECD_00933 or ECD_01348 or ECD_02142.
- Formate [extracellular space] <=> Formate [periplasm]. Formate transport via diffusion (extracellular to periplasm), encoded by ECD_00238 or ECD_00933 or ECD_01348 or ECD_02142.
- Fructoselysine [extracellular space] <=> Fructoselysine [periplasm]. Fructoselysine transporter via diffusion (extracellular), encoded by ECD_00238 or ECD_00933 or ECD_01348 or ECD_02142.
- D-Fructuronate [extracellular space] <=> D-Fructuronate [periplasm]. D-fructuronate transport via diffusion (extracellular), encoded by ECD_00238 or ECD_00933 or ECD_01348 or ECD_02142.
- D-Fructose [extracellular space] <=> D-Fructose [periplasm]. D-fructose transport via diffusion (extracellular to periplasm), encoded by ECD_00238 or ECD_00933 or ECD_01348 or ECD_02142.
- L-Fucose [extracellular space] <=> L-Fucose [periplasm]. L-fucose transport via diffusion (extracellular to periplasm), encoded by ECD_00238 or ECD_00933 or ECD_01348 or ECD_02142.
- Fumarate [extracellular space] <=> Fumarate [periplasm]. Fumarate transport via diffusion (extracellular to periplasm), encoded by ECD_00238 or ECD_00933 or ECD_01348 or ECD_02142.
- Fusidic acid [extracellular space] <=> Fusidic acid [periplasm]. Fusidic acid transport via diffusion (extracellular to periplasm), encoded by ECD_01348 or ECD_02142 or ECD_00933 or ECD_00238.
- Sn-Glycero-3-phosphocholine [extracellular space] <=> Sn-Glycero-3-phosphocholine [periplasm]. Glycero-3-phosphocholine transport via diffusion (extracellular to periplasm), encoded by ECD_00238 or ECD_00933 or ECD_01348 or ECD_02142.
- D-Glucose 1-phosphate [extracellular space] <=> D-Glucose 1-phosphate [periplasm]. D-glucose 1-phosphate transport via diffusion, encoded by ECD_00238 or ECD_00933 or ECD_01348 or ECD_02142.
- Sn-Glycero-3-phosphoethanolamine [extracellular space] <=> Sn-Glycero-3-phosphoethanolamine [periplasm]. Glycero-3-phosphoethanolamine transport via diffusion (extracellular to periplasm), encoded by ECD_00933 or ECD_01348 or ECD_02142 or ECD_00238.
- Glycerophosphoglycerol [extracellular space] <=> Glycerophosphoglycerol [periplasm]. Glycerophoglycerol transport via diffusion (extracellular to periplasm), encoded by ECD_00238 or ECD_00933 or ECD_01348 or ECD_02142.
- Sn-Glycero-3-phospho-1-inositol [extracellular space] <=> Sn-Glycero-3-phospho-1-inositol [periplasm]. Glycero-3-phospho-1-inositol transport via diffusion (extracellular to periplasm), encoded by ECD_00238 or ECD_00933 or ECD_01348 or ECD_02142.
- Glycerophosphoserine [extracellular space] <=> Glycerophosphoserine [periplasm]. Glycerophosphserine transport via diffusion (extracellular to periplasm), encoded by ECD_00238 or ECD_00933 or ECD_01348 or ECD_02142.
- Gamma-butyrobetaine [extracellular space] <=> Gamma-butyrobetaine [periplasm]. Gamma-butyrobetaine transport via diffusion (extracellular to periplasm), encoded by ECD_00238 or ECD_00933 or ECD_01348 or ECD_02142.
- D-Glucose 6-phosphate [extracellular space] <=> D-Glucose 6-phosphate [periplasm]. Glucose 6-phosphate transport via diffusion (extracellular to periplasm), encoded by ECD_00238 or ECD_00933 or ECD_01348 or ECD_02142.
- GDP [extracellular space] <=> GDP [periplasm]. GDP transport via diffusion (extracellular to periplasm), encoded by ECD_01348 or ECD_02142 or ECD_00933 or ECD_00238.
- Alpha-D-Galactose 1-phosphate [extracellular space] <=> Alpha-D-Galactose 1-phosphate [periplasm]. D-galactose 1-phosphate transport via diffusion (extracellular to periplasm), encoded by ECD_00238 or ECD_00933 or ECD_01348 or ECD_02142.
- Beta D-Galactose [extracellular space] <=> Beta D-Galactose [periplasm]. Beta D-galactose transport via diffusion (extracellular to periplasm), encoded by ECD_00238 or ECD_00933 or ECD_01348 or ECD_02142.
- L-Galactonate [extracellular space] <=> L-Galactonate [periplasm]. L-galactonate transport via diffusion (extracellular to periplasm), encoded by ECD_02142 or ECD_01348 or ECD_00933 or ECD_00238.
- D-Galactonate [extracellular space] <=> D-Galactonate [periplasm]. D-galactonate transport via diffusion (extracellular to periplasm), encoded by ECD_00238 or ECD_00933 or ECD_01348 or ECD_02142.
- D-Galactarate [extracellular space] <=> D-Galactarate [periplasm]. D-galactarte transport via diffusion (extracellular to periplasm), encoded by ECD_00238 or ECD_00933 or ECD_01348 or ECD_02142.
- D-Gluconate [extracellular space] <=> D-Gluconate [periplasm]. D-gluconate transport via diffusion (extracellular to periplasm), encoded by ECD_00238 or ECD_00933 or ECD_01348 or ECD_02142.
- Galactitol [extracellular space] <=> Galactitol [periplasm]. Galactitol transport via diffusion (extracellular to periplasm), encoded by ECD_00238 or ECD_00933 or ECD_01348 or ECD_02142.
- D-Galacturonate [extracellular space] <=> D-Galacturonate [periplasm]. D-galacturonate transport via diffusion (extracellular to periplasm), encoded by ECD_00238 or ECD_00933 or ECD_01348 or ECD_02142.
- D-Galactose [extracellular space] <=> D-Galactose [periplasm]. D-galactose transport via diffusion (extracellular to periplasm), encoded by ECD_00238 or ECD_00933 or ECD_01348 or ECD_02142.
- D-Glucarate [extracellular space] <=> D-Glucarate [periplasm]. D-glucarate transport via diffusion (extracellular to periplasm), encoded by ECD_00238 or ECD_00933 or ECD_01348 or ECD_02142.
- D-Glucuronate 1-phosphate [extracellular space] <=> D-Glucuronate 1-phosphate [periplasm]. D-glucuronate 1-phosphate transport via diffusion (extracellular to periplasm), encoded by ECD_00238 or ECD_00933 or ECD_01348 or ECD_02142.
- D-Glucuronate [extracellular space] <=> D-Glucuronate [periplasm]. D-glucuronat transport via diffusion (extracellular to periplasm), encoded by ECD_00238 or ECD_00933 or ECD_01348 or ECD_02142.
- D-Glucosamine 6-phosphate [extracellular space] <=> D-Glucosamine 6-phosphate [periplasm]. D-glucosamine 6-phosphate transport via diffusion (extracellular to periplasm), encoded by ECD_00238 or ECD_00933 or ECD_01348 or ECD_02142.
- D-Glucosamine [extracellular space] <=> D-Glucosamine [periplasm]. D-glucosamine transport via diffusion (extracellular to periplasm), encoded by ECD_00238 or ECD_00933 or ECD_01348 or ECD_02142.
- D-Glucose [extracellular space] <=> D-Glucose [periplasm]. Glucose transport via diffusion (extracellular to periplasm), encoded by ECD_00238 or ECD_00933 or ECD_01348 or ECD_02142.
- L-Glutamate [extracellular space] <=> L-Glutamate [periplasm]. L-glutamate transport via diffusion (extracellular to periplasm), encoded by ECD_00238 or ECD_00933 or ECD_01348 or ECD_02142.
- D-Glyceraldehyde [extracellular space] <=> D-Glyceraldehyde [periplasm]. Glyceraldehyde transport via diffusion (extracellular to periplasm), encoded by ECD_00238 or ECD_00933 or ECD_01348 or ECD_02142.
- L-Glutamine [extracellular space] <=> L-Glutamine [periplasm]. L-glutamine transport via diffusion (extracellular to periplasm), encoded by ECD_00238 or ECD_00933 or ECD_01348 or ECD_02142.
- Glycine betaine [extracellular space] <=> Glycine betaine [periplasm]. Glycine betaine transport via diffusion (extracellular to periplasm), encoded by ECD_00238 or ECD_00933 or ECD_01348 or ECD_02142.
- Glycerol 2-phosphate [extracellular space] <=> Glycerol 2-phosphate [periplasm]. Glycerol-2-phosphate transport via diffusion (extracellular to periplasm), encoded by ECD_02142 or ECD_00238 or ECD_00933 or ECD_01348.